AGORA2 Campylobacter coli H56: Glyoxylate and dicarboxylate metabolism
Organism: Campylobacter coli H56
8 reactions and 9 genes.

1. Formate Dehydrogenase, EC 1.2.1.2
   Formate + NAD+ → CO2 + NADH  (cytosol)
   Genes: CCO96_RS08965
   Rhea 15988; KEGG R00519; MetaNetX MNXR99475

2. Formamide hydro-lyase
   Formamide ⇌ hydrogen cyanide + H2O  (cytosol)
   Genes: CCO96_RS05500 or CCO96_RS05505

3. Glycolaldehyde dehydrogenase, EC 1.2.1.21
   glycolaldehyde + H2O + NAD+ ⇌ glycolate + 2 H+ + NADH  (cytosol)
   Genes: CCO96_RS05470
   MetaNetX MNXR2565

4. Glycolate oxidase, EC 1.1.3.15
   glycolate + O2 → glyoxylate + Hydrogen peroxide  (cytosol)
   Genes: CCO96_RS08435
   Rhea 25314; KEGG R00475; MetaNetX MNXR100338

5. Glyoxylate Oxidase
   glyoxylate + H2O + NAD+ → 2 H+ + NADH + oxalate(2-)  (cytosol)
   Genes: WP_002845921.1
   MetaNetX MNXR100304

6. Glyoxylate:NADP+ oxidoreductase (CoA-oxalylating)
   CoA + glyoxylate + NADP+ ⇌ NADPH + oxalyl-CoA  (cytosol)
   Genes: WP_002846147.1 or fdh3B or WP_002784096.1

7. (S)-2-Hydroxy-acid:oxygen 2-oxidoreductase
   O2 + (S)-2-Hydroxy acid ⇌ 2-Oxocarboxylate + Hydrogen peroxide  (cytosol)
   Genes: CCO96_RS08435

8. lacaldehyde reductase (S-propane-1,2-diol forming), EC 1.1.1.77
   H+ + (S)-lactaldehyde + NADH ⇌ (S)-propane-1,2-diol + NAD+  (cytosol)
   Rhea 15936; KEGG R02258; MetaNetX MNXR95714

Genes: CCO96_RS08965, CCO96_RS05500, CCO96_RS05505, CCO96_RS05470, WP_002845921.1, WP_002846147.1, fdh3B, WP_002784096.1, CCO96_RS08435